CLIB215 (cdanielmachado/yeast_36_strains): Nucleotides
Organism: Saccharomyces cerevisiae S288C
5 reactions and 6 genes.
The model file names no subsystems; reactions are grouped by the subsystem or pathway that their identifiers have in BiGG, VMH, KEGG or MetaCyc, so a group may be only a fragment of its pathway.

1. Adentylate kinase  GTP (ADK3m), EC 2.7.4.10, 2.7.4.4
   AMP + GTP -> ADP + GDP  (mitochondria)
   Genes: ADK2 [YER170W] Closed in the default model.

2. Adenosine monophosphate deaminase (AMPDA), EC 3.5.4.17, 3.5.4.6
   AMP + H2O + H+ -> IMP + Ammonium  (cytosol)
   Genes: AMD1 [YML035C]

3. Sulfate adenylyltransferase (SADT), EC 2.7.7.4
   ATP + H+ + Sulfate -> Adenosine 5'-phosphosulfate + Diphosphate  (cytosol)
   Genes: MET3 [YJR010W]

4. Thioredoxin reductase  NADPH (TRDRm), EC 1.6.4.5, 1.8.1.9
   H+ + NADPH + Oxidized thioredoxin -> NADP+ + Reduced thioredoxin  (mitochondria)
   Genes: TRR2 [YHR106W] and TRX3 [YCR083W]

5. UMP kinase  nuclear (UMPKn), EC 2.7.4.14, 2.7.4.22, 2.7.4.4
   ATP + UMP <-> ADP + UDP  (nucleus)
   Genes: URA6 [YKL024C]

Genes: ADK2, AMD1, MET3, TRR2, TRX3, URA6